One subsystem of AGORA2 Streptococcus agalactiae LMG 14609, a genome-scale metabolic model of Streptococcus agalactiae LMG 14609, version 2.01: 63 reactions and 47 genes.

reaction | equation | compartment | EC | gene rule | PMID
2,3-Cyclic UMP 3-nucleotidohydrolase | 2,3-cyclic UMP(1-) + H2O => 3-UMP(2-) + H+ | cytosol | 3.1.4.16 | WP_000033927.1 or SAG0135_RS18520 | -
2,3-Cyclic CMP 3-nucleotidohydrolase | 2,3-Cyclic CMP + H2O => 3-cmp + H+ | cytosol | 3.1.4.16 | SAG0135_RS18520 or WP_000033927.1 | -
2,3-Cyclic AMP 3-nucleotidohydrolase | 2,3-Cyclic AMP + H2O => 3-AMP(2-) + H+ | cytosol | 3.1.4.16 | SAG0135_RS18520 or WP_000033927.1 | -
2,3-Cyclic GMP 3-nucleotidohydrolase | 2,3-Cyclic GMP + H2O => 3-GMP + H+ | cytosol | 3.1.4.16 | SAG0135_RS18520 or WP_000033927.1 | -
Adenylate Kinase | AMP + ATP <=> 2 ADP | cytosol | 2.7.4.3 | WP_001050420.1 or SAG0135_RS13970 | -
Adenylate Cyclase | ATP => 3,5-cyclic AMP(1-) + Diphosphate | cytosol | 4.6.1.1 | (SAG0135_RS20535 or QOR44_RS05475) or (SAG0135_RS20535 or QOR44_RS05475) | -
ADPribose Diphosphatase | ADPribose + H2O => AMP + 2 H+ + alpha-D-Ribose 5-phosphate | cytosol | 3.6.1.13 | SAG0135_RS18845 or QOR44_RS07540 | -
3, 5-Bisphosphate Nucleotidase | H2O + adenosine 3,5-bismonophosphate(4-) => AMP + phosphate | cytosol | 3.1.3.7, 3.1.3.97 | - | -
ATPcytidine 5-Phosphotransferase | ATP + Cytidine => ADP + CMP + H+ | cytosol | 2.7.1.213, 2.7.1.48 | SAG0135_RS16540 or udk | -
cytidine kinase (GTP) | Cytidine + GTP => CMP + GDP + H+ | cytosol | 2.7.1.213, 2.7.1.48 | SAG0135_RS16540 or udk | -
Cytidylate Kinase (CMP) | ATP + CMP <=> ADP + CDP | cytosol | 2.7.4.14, 2.7.4.25 | WP_001084716.1 or SAG0135_RS22765 | -
Nucleoside-Diphosphate Kinase (ATP:CDP) | ATP + CDP <=> ADP + CTP | cytosol | 2.7.4.6 | SAG0135_RS16190 or WP_000438314.1 | -
ribonucleoside-triphosphate reductase (CTP) | CTP + Reduced thioredoxin => dCTP + H2O + Oxidized thioredoxin | cytosol | 1.17.4.2 | SAG0135_RS17675 | -
Nucleoside-Diphosphate Kinase (ATP:dCDP) | ATP + dCDP <=> ADP + dCTP | cytosol | 2.7.4.6 | SAG0135_RS16190 or WP_000438314.1 | -
Ribonucleoside-Diphosphate Reductase (CDP) | CDP + Reduced thioredoxin => dCDP + H2O + Oxidized thioredoxin | cytosol | 1.17.4.1 | (SAG0135_RS17840 or SAG0135_RS16580) and (SAG0135_RS17830 or SAG0135_RS16575) and (SAG0135_RS18525 or SAG0135_RS17835) | -
Cytidylate Kinase (dCMP) | ATP + dCMP <=> ADP + dCDP | cytosol | 2.7.4.13, 2.7.4.14, 2.7.4.25 | WP_001084716.1 or SAG0135_RS22765 | -
Deoxyuridine Kinase (ATP:Deoxyuridine) | ATP + Deoxyuridine => ADP + dUMP + H+ | cytosol | 2.7.1.145, 2.7.1.21 | SAG0135_RS20445 or QOR44_RS05390 | -
Thymidylate Synthase | dUMP + 5,10-Methylenetetrahydrofolate => 7,8-Dihydrofolate + dTMP | cytosol | 2.1.1.45 | SAG0135_RS13730 or WP_000158599.1 | -
DTMP Kinase | ATP + dTMP => ADP + dTDP | cytosol | 2.7.4.12, 2.7.4.13, 2.7.4.9 | SAG0135_RS19005 or WP_000715594.1 | -
Nucleoside-Diphosphate Kinase (ATP:dTDP) | ATP + dTDP <=> ADP + dTTP | cytosol | 2.7.4.6 | SAG0135_RS16190 or WP_000438314.1 | -
ATP:dUMP Phosphotransferase | ATP + dUMP <=> ADP + dUDP | cytosol | 3.2.1.18 | (gmk or SAG0135_RS14650) or WP_000715594.1 | -
Nucleoside-Diphosphate Kinase (ATP:dUDP) | ATP + dUDP <=> ADP + dUTP | cytosol | 2.7.4.6 | SAG0135_RS16190 or WP_000438314.1 | -
Deoxyuridine Phosphorylase | Deoxyuridine + phosphate <=> 2-Deoxy-D-ribose 1-phosphate + uracil | cytosol | 2.4.2.1, 2.4.2.2, 2.4.2.3, 2.4.2.4 | WP_001866071.1 | -
Inosine hydrolase | H2O + Inosine => Hypoxanthine + D-ribose | cytosol | 3.2.2.8 | WP_001114599.1 | -
Nucleoside-Diphosphate Kinase (ATP:GDP) | ATP + GDP <=> ADP + GTP | cytosol | 2.7.4.6 | SAG0135_RS16190 or WP_000438314.1 | -
Nucleoside-Diphosphate Kinase (ATP:DIDP) | ATP + dIDP <=> ADP + dITP(4-) | cytosol | 2.7.4.6 | WP_000438314.1 | -
Nucleoside-Diphosphate Kinase (ATP:UDP) | ATP + UDP <=> ADP + UTP | cytosol | 2.7.4.6 | SAG0135_RS16190 or WP_000438314.1 | -
CTP Synthase (NH3) | ATP + Ammonium + UTP => ADP + CTP + 2 H+ + phosphate | cytosol | 6.3.4.2 | SAG0135_RS21720 or (WP_000514047.1 or SAG0135_RS21630) | -
UTPcytidine 5-phosphotransferase | Cytidine + UTP => CMP + H+ + UDP | cytosol | 2.7.1.48 | SAG0135_RS16540 or udk | -
ribonucleoside-triphosphate reductase (UTP) | Reduced thioredoxin + UTP => dUTP + H2O + Oxidized thioredoxin | cytosol | 1.17.4.2 | SAG0135_RS17675 | -
ATP:nucleoside-phosphate phosphotransferase | ATP + Nucleoside phosphate <=> ADP + Nucleoside diphosphate | cytosol | - | gmk or SAG0135_RS14650 | -
5-Nucleotidase (AMP) | AMP + H2O => Adenosine + phosphate | cytosol | 3.1.3.5 | SAG0135_RS13070 | -
Adenosine Kinase | Adenosine + ATP => ADP + AMP + H+ | cytosol | 2.7.1.20, 2.7.1.74 | WP_000930245.1 or SAG0135_RS20960 | -
Purine-Nucleoside Phosphorylase (Adenosine) | Adenosine + phosphate <=> Adenine + alpha-D-Ribose 1-phosphate | cytosol | 2.4.2.1 | WP_001866071.1 | -
Purine-Nucleoside Phosphorylase (Xanthosine) | phosphate + xanthosine <=> alpha-D-Ribose 1-phosphate + Xanthine | cytosol | 2.4.2.-, 2.4.2.1 | WP_001866071.1 | -
Ribonucleoside-Diphosphate Reductase (ADP) | ADP + Reduced thioredoxin => dADP + H2O + Oxidized thioredoxin | cytosol | 1.17.4.1 | (SAG0135_RS16580 or SAG0135_RS17840) and (SAG0135_RS18525 or SAG0135_RS17835) and (SAG0135_RS17830 or SAG0135_RS16575) | -
guanylate kinase (GMPdATP) | dATP + GMP <=> dADP + GDP | cytosol | 2.7.4.8 | gmk or SAG0135_RS14650 | -
Nucleoside-Diphosphate Kinase (ATP:dADP) | ATP + dADP <=> ADP + dATP | cytosol | 2.7.4.6 | SAG0135_RS16190 or WP_000438314.1 | -
ATP:AMP Phosphotransferase Ec:2.7.4.11 | ATP + dAMP(2-) <=> ADP + dADP | cytosol | 2.7.4.11 | SAG0135_RS13970 or WP_001050420.1 | -
Ribonucleoside-Diphosphate Reductase (GDP) | GDP + Reduced thioredoxin => dGDP + H2O + Oxidized thioredoxin | cytosol | 1.17.4.1 | (SAG0135_RS17830 or SAG0135_RS16575) and (SAG0135_RS17835 or SAG0135_RS18525) and (SAG0135_RS17840 or SAG0135_RS16580) | -
Deoxyguanylate Kinase (dGMP:ATP) | ATP + dGMP <=> ADP + dGDP | cytosol | 2.7.4.12, 2.7.4.13, 2.7.4.8 | (gmk or SAG0135_RS14650) or (gmk or SAG0135_RS14650) | -
Nucleoside-Diphosphate Kinase (ATP:dGDP) | ATP + dGDP <=> ADP + dGTP | cytosol | 2.7.4.6 | SAG0135_RS16190 or WP_000438314.1 | -
Nucleoside triphosphate tripolyhydrolase | dGTP + H2O => Deoxyguanosine + triphosphate(5-) | cytosol | 3.1.5.1 | SAG0135_RS22210 | -
ATP:Deoxyguanosine 5-Phosphotransferase | ATP + Deoxyguanosine => ADP + dGMP + H+ | cytosol | 2.7.1.113 | ((WP_000909519.1 or SAG0135_RS15540) and SAG0135_RS15540) or SAG0135_RS15540 | -
5-Nucleotidase (dGMP) | dGMP + H2O => Deoxyguanosine + phosphate | cytosol | 3.1.3.5, 3.1.3.89 | SAG0135_RS13070 | -
adenylate kinase (Inorganic triphosphate) | AMP + triphosphate(5-) <=> ADP + Diphosphate | cytosol | 2.7.4.3 | SAG0135_RS13970 or WP_001050420.1 | -
Ribonucleoside-Diphosphate Reductase (UDP) | Reduced thioredoxin + UDP => dUDP + H2O + Oxidized thioredoxin | cytosol | 1.17.4.1 | (SAG0135_RS17830 or SAG0135_RS16575) and (SAG0135_RS17835 or SAG0135_RS18525) and (SAG0135_RS16580 or SAG0135_RS17840) | -
ribonucleoside-triphosphate reductase (ATP) | ATP + Reduced thioredoxin => dATP + H2O + Oxidized thioredoxin | cytosol | 1.17.4.2 | SAG0135_RS17675 | -
ribonucleoside-triphosphate reductase (GTP) | GTP + Reduced thioredoxin => dGTP + H2O + Oxidized thioredoxin | cytosol | 1.17.4.2 | SAG0135_RS17675 | -
Thymidine Kinase (ATP:Thymidine) | ATP + Thymidine => ADP + dTMP + H+ | cytosol | 2.7.1.145, 2.7.1.21 | SAG0135_RS20445 or QOR44_RS05390 | -
UMP Kinase | ATP + UMP <=> ADP + UDP | cytosol | 2.7.4.14, 2.7.4.22, 2.7.4.4 | (SAG0135_RS13970 or WP_001050420.1) or (SAG0135_RS14650 or gmk) | -
Adenylosuccinate Synthase | L-aspartate + GTP + IMP => N6-(1,2-Dicarboxyethyl)-AMP + GDP + 2 H+ + phosphate | cytosol | 6.3.4.4 | SAG0135_RS15500 or WP_000205036.1 | -
ITPcytidine 5-phosphotransferase | Cytidine + ITP(3-) => CMP + H+ + IDP(3-) | cytosol | 2.7.4.14 | SAG0135_RS22765 or WP_001084716.1 | -
Nucleoside-Diphosphate Kinase (ATP:IDP) | ATP + IDP(3-) <=> ADP + ITP(3-) | cytosol | 2.7.4.6 | SAG0135_RS16190 or WP_000438314.1 | -
Deoxyadenosine Deaminase | 2-deoxyadenosine + H2O + H+ => Deoxyinosine + Ammonium | cytosol | 3.5.4.4 | WP_000189639.1 or SAG0135_RS22085 | -
Deoxyadenosine Kinase | ATP + 2-deoxyadenosine => ADP + dAMP(2-) + H+ | cytosol | 2.7.1.145, 2.7.1.74, 2.7.1.76 | SAG0135_RS15540 and (SAG0135_RS15540 or WP_000909519.1) | -
5-Nucleotidase (dAMP) | dAMP(2-) + H2O => 2-deoxyadenosine + phosphate | cytosol | 3.1.3.5, 3.1.3.89 | SAG0135_RS13070 | -
Guanylate Kinase (GMP:ATP) | ATP + GMP <=> ADP + GDP | cytosol | 2.7.4.8 | (gmk or SAG0135_RS14650) or (gmk or SAG0135_RS14650) | -
GMP Reductase | GMP + 2 H+ + NADPH => IMP + NADP+ + Ammonium | cytosol | 1.7.1.7 | SAG0135_RS20485 | -
IMP Dehydrogenase | H2O + IMP + NAD+ => H+ + NADH + Xanthosine 5-phosphate | cytosol | 1.1.1.205 | SAG0135_RS15245 or guaB | -
GMP Synthase | ATP + L-glutamine + H2O + Xanthosine 5-phosphate => AMP + L-glutamate + GMP + 2 H+ + Diphosphate | cytosol | 6.3.5.2 | - | -
5-Nucleotidase (GMP) | GMP + H2O => Guanosine + phosphate | cytosol | 3.1.3.5 | SAG0135_RS13070 | -
5-Nucleotidase (XMP) | H2O + Xanthosine 5-phosphate => phosphate + xanthosine | cytosol | 3.1.3.5 | SAG0135_RS13070 | -

Subsystem: Nucleotide interconversion